Pathway: D-Amino acid metabolism - Bacillus anthracis A0248
KEGG pathway bai00470
Organism: Bacillus anthracis A0248 (Prokaryotes > Bacteria > Bacilli > Bacillus)
Projected from a reference pathway through KEGG orthologs, so not all of it need apply to this organism.
Class: Metabolism > Metabolism of other amino acids

Reactions:
  D-Ornithine <=> 5-Amino-2-oxopentanoic acid. D-Ornithine + 2-Oxo acid <=> 5-Amino-2-oxopentanoic acid + D-Amino acid (R02459, EC 2.6.1.21). Catalysed by D-alanine transaminase: dat1 (BAA_2318), dat2 (BAA_5498).
  D-Arginine <=> 5-Guanidino-2-oxopentanoate. D-Arginine + 2-Oxo acid <=> 5-Guanidino-2-oxopentanoate + D-Amino acid (R02924, EC 2.6.1.21). Catalysed by D-alanine transaminase: dat1, dat2.
  L-Arginine <=> D-Arginine (R00567, EC 5.1.1.10). Catalysed by amino-acid racemase: BAA_2285, BAA_5018.
  L-Alanine <=> D-Alanine (R00401, EC 5.1.1.1). Catalysed by alanine racemase: dal1 (BAA_0279), dal2 (BAA_2145).
  D-Alanine <=> Pyruvate. D-Alanine + 2-Oxoglutarate <=> Pyruvate + D-Glutamate (R01148, EC 2.6.1.21). Catalysed by D-alanine transaminase: dat1, dat2.
  D-Alanine => D-Alanyl-D-alanine. ATP + 2 D-Alanine <=> ADP + Orthophosphate + D-Alanyl-D-alanine (R01150, EC 6.3.2.4). Catalysed by D-alanine-D-alanine ligase: ddlB (BAA_2673).
  D-Alanine <=> Pyruvate. D-Amino acid + Pyruvate <=> 2-Oxo acid + D-Alanine (R01344, EC 2.6.1.21). Catalysed by D-alanine transaminase: dat1, dat2.
  D-Alanine => O-D-Alanyl-poly(ribitol phosphate). ATP + D-Alanine + Poly(ribitol phosphate) <=> AMP + Diphosphate + O-D-Alanyl-poly(ribitol phosphate) (R02718, EC 6.1.1.13). Catalysed by D-alanine--poly(phosphoribitol) ligase subunit 1: dltA (BAA_1458); D-alanine--poly(phosphoribitol) ligase subunit 2: dltC (BAA_1456).
  L-Aspartate <=> D-Aspartate (R00491, EC 5.1.1.13). Catalysed by aspartate racemase: BAA_2705.
  L-Glutamine <=> D-Glutamine (R00579, EC 5.1.1.10). Catalysed by amino-acid racemase: BAA_2285, BAA_5018.
  D-Glutamine => D-Glutamate. D-Glutamine + H2O <=> D-Glutamate + Ammonia (R01579, EC 3.5.1.2). Catalysed by glutaminase: glsA1 (BAA_0559), glsA2 (BAA_3205); phosphoribosylformylglycinamidine synthase subunit PurQ / glutaminase: purQ (BAA_0348).
  D-Glutamate => UDP-N-acetylmuramoyl-L-alanyl-D-glutamate. ATP + UDP-N-acetylmuramoyl-L-alanine + D-Glutamate <=> ADP + Orthophosphate + UDP-N-acetylmuramoyl-L-alanyl-D-glutamate (R02783, EC 6.3.2.9). Catalysed by UDP-N-acetylmuramoylalanine--D-glutamate ligase: murD (BAA_4077).
  N-Acetyl-D-glutamate <=> N-Acetyl-L-glutamate (R13097, EC 5.1.1.25). Catalysed by L-Ala-D/L-Glu epimerase / N-acetyl-D-glutamate racemase: BAA_2912.
  L-Glutamate <=> D-Glutamate (R00260, EC 5.1.1.3). Catalysed by glutamate racemase: racE1 (BAA_0955), racE2 (BAA_4734).
  L-Serine <=> D-Serine (R00589, EC 5.1.1.10). Catalysed by amino-acid racemase: BAA_2285, BAA_5018.
  D-Serine <=> Pyruvate. D-Serine <=> Pyruvate + Ammonia (R00221, EC 4.3.1.18). Catalysed by D-serine dehydratase: dsdA (BAA_1856).
  L-Ornithine <=> D-Ornithine (R00672, EC 5.1.1.10). Catalysed by amino-acid racemase: BAA_2285, BAA_5018.
  D-Phenylalanine <=> Phenylpyruvate. D-Phenylalanine + 2-Oxoglutarate <=> Phenylpyruvate + D-Glutamate (R01582, EC 2.6.1.21). Catalysed by D-alanine transaminase: dat1, dat2.
  L-Cysteine <=> D-Cysteine (R00903, EC 5.1.1.10). Catalysed by amino-acid racemase: BAA_2285, BAA_5018.
  D-Cysteine => Pyruvate. D-Cysteine + H2O <=> Hydrogen sulfide + Ammonia + Pyruvate (R01874, EC 4.4.1.15). Catalysed by D-cysteine desulfhydrase: BAA_3282.
  L-Proline <=> D-Proline (R01255, EC 5.1.1.4). Catalysed by proline racemase: BAA_1004, BAA_2896.
  LL-2,6-Diaminoheptanedioate <=> meso-2,6-Diaminoheptanedioate (R02735, EC 5.1.1.7). Catalysed by diaminopimelate epimerase: dapF (BAA_5207).
  meso-2,6-Diaminoheptanedioate => L-Lysine. meso-2,6-Diaminoheptanedioate <=> L-Lysine + CO2 (R00451, EC 4.1.1.20). Catalysed by diaminopimelate decarboxylase: lysA (BAA_1507).
  L-Lysine <=> D-Lysine (R00460, EC 5.1.1.10). Catalysed by amino-acid racemase: BAA_2285, BAA_5018.
  D-Lysine => 6-Amino-2-oxohexanoate. D-Lysine + 2-Oxo acid <=> 6-Amino-2-oxohexanoate + D-Amino acid (R02851, EC 2.6.1.21). Catalysed by D-alanine transaminase: dat1, dat2.
